Tyrosine metabolism in Calothrix sp. PCC 7507
Subsystem of Path2Models BMID000000142188, a genome-scale metabolic model of Calothrix sp. PCC 7507. It holds 9 reactions and 8 genes.
The model assigns no subsystems; reactions are grouped by the KEGG pathway of their KEGG reaction, so a group may be only a fragment of its pathway. Arrows are two-way because the pipeline did not curate directions.

- CO(2) + homogentisate ⇌ 3-(4-hydroxyphenyl)pyruvate + dioxygen in the intracellular. 4-Hydroxyphenylpyruvate:oxygen oxidoreductase (hydroxylating,decarboxylating) (EC 1.13.11.27), encoded by Cal7507_1158. KEGG R02521.
- 2-oxoglutarate + L-tyrosine zwitterion ⇌ 3-(4-hydroxyphenyl)pyruvate + L-glutamate in the intracellular. L-tyrosine:2-oxoglutarate aminotransferase (EC 2.6.1.1, 2.6.1.5, 2.6.1.57, 2.6.1.9), encoded by Cal7507_5408 or Cal7507_0550 or Cal7507_4789. KEGG R00734.
- H(+) + H2O + dioxygen + L-tyrosine zwitterion ⇌ H(+) + NH4(+) + 3-(4-hydroxyphenyl)pyruvate + hydrogen peroxide in the intracellular. L-Tyrosine:oxygen oxidoreductase (deaminating) (EC 1.4.3.2), encoded by Cal7507_0550 or Cal7507_4789 or Cal7507_5408. KEGG R00729.
- pyruvate + L-tyrosine zwitterion ⇌ 3-(4-hydroxyphenyl)pyruvate + L-alanine zwitterion in the intracellular. L-tyrosine:pyruvate aminotransferase (EC 2.6.1.58), encoded by Cal7507_0550 or Cal7507_4789 or Cal7507_5408. KEGG R09254.
- H2O + dioxygen + tyramine ⇌ NH4(+) + hydrogen peroxide + (4-hydroxyphenyl)acetaldehyde in the intracellular. Tyramine:oxygen oxidoreductase(deaminating)(flavin-containing) (EC 1.4.3.21, 1.4.3.22, 1.4.3.4, 1.4.3.6, 1.4.9.2), encoded by Cal7507_4635. KEGG R02382.
- H2O + dopamine + dioxygen ⇌ 3,4-dihydroxyphenylacetaldehyde + NH4(+) + hydrogen peroxide in the intracellular. 4-(2-Aminoethyl)-1,2-benzenediol:oxygen oxidoreductase(deaminating)(flavin-containing) (EC 1.4.3.21, 1.4.3.4, 1.4.3.6, 1.4.9.2), encoded by Cal7507_4635. KEGG R04300.
- 2 H(+) + succinate(2-) + NADPH ⇌ 4-oxobutanoate + H2O + NADP(+) in the intracellular. Succinate-semialdehyde:NADP+ oxidoreductase (EC 1.2.1.16, 1.2.1.79), encoded by Cal7507_3296. KEGG R00714.
- 2 H(+) + NADH(2-) + succinate(2-) ⇌ 4-oxobutanoate + H2O + NAD(+) in the intracellular. Succinate-semialdehyde:NAD+ oxidoreductase (EC 1.2.1.16, 1.2.1.24), encoded by Cal7507_3296. KEGG R00713.
- 3,4-dihydroxyphenylethyleneglycol + NAD(+) ⇌ H(+) + NADH(2-) + 3,4-dihydroxymandelaldehyde in the intracellular. 3,4-dihydroxyphenylethyleneglycol:NAD+ oxidoreductase (EC 1.1.1.1), encoded by Cal7507_2793 or Cal7507_3911. KEGG R04880.